A KEGG organism pathway
Organism: Eulemur rufifrons (Bennett's brown lemur) (Eukaryotes > Animals > Mammals > Primates)
Genes are placed on KEGG's reference pathway by orthology. The organism may not use every step.
Only part of this genome's gene assignments is listed here.

[Reaction sequence 1]
1) UDP-N-acetyl-alpha-D-glucosamine => N-Acetyl-D-mannosamine. UDP-N-acetyl-alpha-D-glucosamine + H2O <=> N-Acetyl-D-mannosamine + UDP (R00414, EC 3.2.1.183). Catalysed by bifunctional UDP-N-acetylglucosamine 2-epimerase / N-acetylmannosamine kinase: GNE (138388417).
2) N-Acetyl-D-mannosamine => N-Acetyl-D-mannosamine 6-phosphate. ATP + N-Acetyl-D-mannosamine <=> ADP + N-Acetyl-D-mannosamine 6-phosphate (R02705, EC 2.7.1.60). Catalysed by bifunctional UDP-N-acetylglucosamine 2-epimerase / N-acetylmannosamine kinase: GNE.
3) N-Acetyl-D-mannosamine 6-phosphate => N-Acetylneuraminate 9-phosphate. N-Acetylneuraminate 9-phosphate + Orthophosphate <=> N-Acetyl-D-mannosamine 6-phosphate + Phosphoenolpyruvate + H2O (R04435, EC 2.5.1.56, 2.5.1.57). Catalysed by sialic acid synthase: NANS (138387427).
4) N-Acetylneuraminate 9-phosphate => N-Acetylneuraminate. N-Acetylneuraminate 9-phosphate + H2O <=> N-Acetylneuraminate + Orthophosphate (R01805, EC 3.1.3.29). Catalysed by N-acylneuraminate-9-phosphatase: NANP (138400812).
5) N-Acetylneuraminate <=> CMP-N-acetylneuraminate. CTP + N-Acetylneuraminate <=> Diphosphate + CMP-N-acetylneuraminate (R01117, EC 2.7.7.43). Catalysed by N-acylneuraminate/3-deoxy-D-glycero-D-galacto-nononate cytidylyltransferase: CMAS (138396456).
6) CMP-N-acetylneuraminate <=> CMP-N-glycoloylneuraminate. CMP-N-acetylneuraminate + 2 Ferrocytochrome b5 + Oxygen + 2 H+ <=> CMP-N-glycoloylneuraminate + 2 Ferricytochrome b5 + H2O (R01115, EC 1.14.18.2). Catalysed by CMP-N-acetylneuraminate monooxygenase: 138398697.

[Reaction sequence 2]
1) D-Fructose 6-phosphate => D-Glucosamine 6-phosphate. L-Glutamine + D-Fructose 6-phosphate <=> L-Glutamate + D-Glucosamine 6-phosphate (R00768, EC 2.6.1.16). Catalysed by glutamine---fructose-6-phosphate transaminase (isomerizing): GFPT2 (138383425), GFPT1 (138400283).
2) D-Glucosamine 6-phosphate => N-Acetyl-D-glucosamine 6-phosphate. Acetyl-CoA + D-Glucosamine 6-phosphate <=> CoA + N-Acetyl-D-glucosamine 6-phosphate (R02058, EC 2.3.1.4). Catalysed by glucosamine-phosphate N-acetyltransferase: GNPNAT1 (138380164).
3) N-Acetyl-D-glucosamine 6-phosphate <=> N-Acetyl-alpha-D-glucosamine 1-phosphate (R08193, EC 5.4.2.3). Catalysed by phosphoacetylglucosamine mutase: PGM3 (138395869).
4) N-Acetyl-alpha-D-glucosamine 1-phosphate => UDP-N-acetyl-alpha-D-glucosamine. UTP + N-Acetyl-alpha-D-glucosamine 1-phosphate <=> Diphosphate + UDP-N-acetyl-alpha-D-glucosamine (R00416, EC 2.7.7.23). Catalysed by UDP-N-acetylglucosamine/UDP-N-acetylgalactosamine diphosphorylase: UAP1L1 (138388580), UAP1 (138389805).

[Reaction sequence 3]
1) alpha-D-Glucose => alpha-D-Glucose 6-phosphate. ATP + alpha-D-Glucose <=> ADP + alpha-D-Glucose 6-phosphate (R01786, EC 2.7.1.1, 2.7.1.2). Catalysed by hexokinase: HK1 (138376517), HKDC1 (138376680), HK3 (138387057), HK2 (138399604); glucokinase: GCK (138377511).
2) alpha-D-Glucose 6-phosphate => D-Glucose 1-phosphate. D-Glucose 1-phosphate <=> alpha-D-Glucose 6-phosphate (R00959, EC 5.4.2.2). Catalysed by phosphoglucomutase: PGM1 (138390676); phosphoglucomutase / phosphopentomutase: PGM2 (138399814).
3) D-Glucose 1-phosphate => UDP-glucose. UTP + D-Glucose 1-phosphate <=> Diphosphate + UDP-glucose (R00289, EC 2.7.7.9). Catalysed by UTP--glucose-1-phosphate uridylyltransferase: UGP2 (138399871).

[Reaction sequence 4]
1) D-Mannose => D-Mannose 6-phosphate. ATP + D-Mannose <=> ADP + D-Mannose 6-phosphate (R01326, EC 2.7.1.1). Catalysed by hexokinase: HK1, HKDC1, HK3, HK2.
2) D-Mannose 6-phosphate <=> D-Mannose 1-phosphate (R01818, EC 5.4.2.8). Catalysed by phosphomannomutase: PMM2 (138394695), PMM1 (138396360).
3) D-Mannose 1-phosphate => GDP-mannose. GTP + D-Mannose 1-phosphate <=> Diphosphate + GDP-mannose (R00885, EC 2.7.7.13). Catalysed by mannose-1-phosphate guanylyltransferase: GMPPA (138382291), 138385940, GMPPB (138388171).

[Reaction sequence 5]
1) GDP-mannose => GDP-4-dehydro-6-deoxy-D-mannose. GDP-mannose <=> GDP-4-dehydro-6-deoxy-D-mannose + H2O (R00888, EC 4.2.1.47). Catalysed by GDPmannose 4,6-dehydratase: GMDS (138398718).
2) GDP-4-dehydro-6-deoxy-D-mannose => GDP-L-fucose. GDP-L-fucose + NADP+ <=> GDP-4-dehydro-6-deoxy-D-mannose + NADPH + H+ (R05692, EC 1.1.1.271). Catalysed by GDP-L-fucose synthase: GFUS (138381576).

[Reaction sequence 6 (genes listed for only part of it)]
1) UDP-glucose => UDP-glucuronate. UDP-glucose + H2O + 2 NAD+ <=> UDP-glucuronate + 2 NADH + 2 H+ (R00286, EC 1.1.1.22). Catalysed by UDPglucose 6-dehydrogenase: UGDH (138399977).
2) UDP-glucuronate => UDP-D-xylose. UDP-glucuronate <=> UDP-D-xylose + CO2 (R01384, EC 4.1.1.35). Catalysed by UDP-glucuronate decarboxylase: UXS1 (138399405).
3) UDP-D-xylose <=> UDP-L-arabinose. Reaction R01473.

[Further reactions]
- dTDP-glucose => dTDP-4-oxo-6-deoxy-D-glucose. dTDP-glucose <=> dTDP-4-oxo-6-deoxy-D-glucose + H2O (R06513, EC 4.2.1.46). Catalysed by dTDP-glucose 4,6-dehydratase: TGDS (138382961).
- N-Acetyl-alpha-D-galactosamine 1-phosphate => UDP-N-acetyl-D-galactosamine. UTP + N-Acetyl-alpha-D-galactosamine 1-phosphate <=> Diphosphate + UDP-N-acetyl-D-galactosamine (R10183, EC 2.7.7.83). Catalysed by UDP-N-acetylglucosamine/UDP-N-acetylgalactosamine diphosphorylase: UAP1L1, UAP1.
- D-Mannose 6-phosphate => 3-Deoxy-D-glycero-D-galacto-non-2-ulopyranosonate 9-phosphate. Phosphoenolpyruvate + D-Mannose 6-phosphate + H2O <=> 3-Deoxy-D-glycero-D-galacto-non-2-ulopyranosonate 9-phosphate + Orthophosphate (R11439, EC 2.5.1.132). Catalysed by sialic acid synthase: NANS.
- 3-Deoxy-D-glycero-D-galacto-non-2-ulopyranosonate => CMP-3-deoxy-D-glycero-D-galacto-non-2-ulopyranosonate. CTP + 3-Deoxy-D-glycero-D-galacto-non-2-ulopyranosonate <=> Diphosphate + CMP-3-deoxy-D-glycero-D-galacto-non-2-ulopyranosonate (R11441, EC 2.7.7.92). Catalysed by N-acylneuraminate/3-deoxy-D-glycero-D-galacto-nononate cytidylyltransferase: CMAS.
- myo-Inositol => D-Glucuronate. myo-Inositol + Oxygen <=> D-Glucuronate + H2O (R01184, EC 1.13.99.1). Catalysed by inositol oxygenase: MIOX (138396542).
- N-Acetyl-D-glucosamine => N-Acetyl-D-glucosamine 6-phosphate. ATP + N-Acetyl-D-glucosamine <=> ADP + N-Acetyl-D-glucosamine 6-phosphate (R01201, EC 2.7.1.59). Catalysed by N-acetylglucosamine kinase: NAGK (138399622).
- alpha-D-Galactose => alpha-D-Galactose 1-phosphate. ATP + alpha-D-Galactose <=> ADP + alpha-D-Galactose 1-phosphate (R01092, EC 2.7.1.6). Catalysed by galactokinase: GALK1 (138392230).
- UDP-glucose <=> UDP-alpha-D-galactose (R00291, EC 5.1.3.2). Catalysed by UDP-glucose 4-epimerase: GALE (138389236).
- L-Fucose 1-phosphate => GDP-L-fucose. GTP + L-Fucose 1-phosphate <=> Diphosphate + GDP-L-fucose (R01951, EC 2.7.7.30). Catalysed by fucose-1-phosphate guanylyltransferase: FPGT (138389607).
- alpha-D-Glucose 6-phosphate <=> D-Fructose 6-phosphate (R13199, EC 5.3.1.9). Catalysed by glucose-6-phosphate isomerase: GPI (138374501).
- D-Fructose => D-Fructose 6-phosphate. ATP + D-Fructose <=> ADP + D-Fructose 6-phosphate (R00760, EC 2.7.1.1). Catalysed by hexokinase: HK1, HKDC1, HK3, HK2.
- D-Glucosamine => D-Glucosamine 6-phosphate. ATP + D-Glucosamine <=> ADP + D-Glucosamine 6-phosphate (R01961, EC 2.7.1.1). Catalysed by hexokinase: HK1, HKDC1, HK3, HK2.
- N-Acetyl-D-galactosamine => N-Acetyl-alpha-D-galactosamine 1-phosphate. N-Acetyl-D-galactosamine + ATP <=> N-Acetyl-alpha-D-galactosamine 1-phosphate + ADP (R08967, EC 2.7.1.157). Catalysed by N-acetylgalactosamine kinase: GALK2 (138376119).

The pathway described above: Biosynthesis of nucleotide sugars - Eulemur rufifrons (Bennett's brown lemur)
KEGG pathway eruf01250
Class: Pathway map

[Modules complete in this genome]
- UDP-Glc biosynthesis, Glc => UDP-Glc (M00549)
- UDP-Gal biosynthesis, Gal => UDP-Gal (M00554)
- UDP-GlcNAc biosynthesis, eukaryotes, Fru-6P => UDP-GlcNAc (M00892)
- CMP-Neu5Ac/Neu5Gc biosynthesis, animals, UDP-GlcNAc => CMP-Neu5Ac => CMP-Neu5Gc (M00955)
- GDP-L-Fuc biosynthesis, GDP-Man => GDP-L-Fuc (M01016)
- UDP-GlcNAc biosynthesis, GlcNAc => UDP-GlcNAc (M01003)
- GDP-Man biosynthesis, Man => GDP-Man (M01015)
- GDP-Man biosynthesis, Fru-6P => GDP-Man (M01000)
